One subsystem of 520.1019 (emmamglass/ProbioticsAndWomensHealth), a genome-scale metabolic model of Bordetella pertussis: 4 reactions and 13 genes.
The model file names no subsystems; reactions are grouped by the subsystem or pathway that their identifiers have in BiGG, VMH, KEGG or MetaCyc, so a group may be only a fragment of its pathway.
Gene identifiers with a prefix, such as bpe:BP2454, appear to be sequence matches in KEGG and can belong to other species.

1. 3-Hydroxybutanoate:Nad+ Oxidoreductase, Glyoxysome, EC 1.1.1.30
   (R)-3-Hydroxybutanoate + NAD <-> NADH + H+ + Acetoacetate  (cytosol)
   Genes: bpe:BP2454 or bpe:BP0229 or bper:BN118_0339

2. Succinyl-Coa:Acetoacetate Coa-Transferase, EC 2.8.3.5
   Acetoacetate + Succinyl-CoA <-> Succinate + Acetoacetyl-CoA  (cytosol)
   Genes: bbr:BB3717 or bpe:BP2400 or bpar:BN117_3230 or bfv:C628_06315

3. Hydroxymethylglutaryl Coa Synthase, Mitochondrial, EC 2.3.3.10, 4.1.3.5
   Acetoacetyl-CoA + H2O + Acetyl-CoA -> HMG-CoA + CoA + H+  (cytosol)
   Genes: spha:D3Y57_02230 or myn:MyAD_16180 or nou:Natoc_0757

4. Hydroxymethylglutaryl Coenzyme A Lyase, EC 4.1.3.4
   HMG-CoA -> Acetoacetate + Acetyl-CoA  (cytosol)
   Genes: bpe:BP0556 or bpe:BP3695 or bbm:BN115_0606

Subsystem: Synthesis and degradation of ketone bodies